Lysine biosynthesis in an organism or community that the file does not name
Subsystem of SRR9206344.asm1 (Gibbons-Lab/2021_microbiome_course_data), a genome-scale metabolic model of an organism or community that the file does not name. It holds 7 reactions and 6 genes.
The model file names no subsystems; reactions are grouped by the subsystem or pathway that their identifiers have in BiGG, VMH, KEGG or MetaCyc, so a group may be only a fragment of its pathway.

reaction | equation | compartment | EC | gene rule | PMID
Dihydrodipicolinate reductase (NADH) reversible | 2,3-Dihydrodipicolinate + H+ + NADH => NAD+ + 2,3,4,5-Tetrahydrodipicolinate | cytosol | 1.3.1.26 | k141_42_177 | -
L-2,3,4,5-tetrahydrodipicolinate N2-acetyltransferase | Acetyl-CoA + H2O + 2,3,4,5-Tetrahydrodipicolinate <=> CoA + N-Acetyl-L-2-amino-6-oxopimelate | cytosol | 2.3.1.-, 2.3.1.89 | k141_31_18 or k141_33_4 | -
E N-acetyl-L,L-diaminopimelate aminotransferase | L-Glutamate + N-Acetyl-L-2-amino-6-oxopimelate <=> 2-Oxoglutarate + N6-Acetyl-LL-2,6-diaminoheptanedioate | cytosol | 2.6.1.- | k141_51_83 | -
AACT | Acetyl-CoA + 2-Oxoglutarate + H2O + 2 H+ <=> CoA + 2 Hydroxybutane 1 2 4 tricarboxylate C7H7O7 | cytosol | - | k141_21_25 | -
HCITI | 2 Hydroxybutane 1 2 4 tricarboxylate C7H7O7 <=> Homoisocitrate C7H7O7 | cytosol | - | - | -
HICITD | Homoisocitrate C7H7O7 + NAD+ <=> 2 Oxoadipate + CO2 + 3 H+ + NADH | cytosol | - | k141_21_25 | -
N-acetyl-L,L-diaminopimelate deacetylase | H2O + N6-Acetyl-LL-2,6-diaminoheptanedioate <=> LL-2,6-Diaminoheptanedioate + Acetate | cytosol | 3.5.1.47 | k141_63_48 | -

Genes: k141_21_25, k141_51_83, k141_63_48, k141_42_177, k141_31_18, k141_33_4